Gut microbiome atlas model msp_0190: Reactions with no subsystem (part 2 of 3)
Organism: Bacteroides sp. CAG:530 (metagenomic species pangenome msp_0190)
498 reactions.

157. glycerol-3-phosphate acyltransferase (C16:1) (rxn08550), EC 2.3.1.15
   Glycerol-3-phosphate + Hexadecenoyl-ACP -> ACP + 1-hexadec-9-enoyl-sn-glycerol 3-phosphate  (cytosol)

158. 1-hexadec-7-enoyl-sn-glycerol 3-phosphate O-acyltransferase (n-C16:1) (rxn08087), EC 2.3.1.51
   Hexadecenoyl-ACP + 1-hexadec-9-enoyl-sn-glycerol 3-phosphate -> ACP + 1,2-dihexadec-9-enoyl-sn-glycerol 3-phosphate  (cytosol)

159. Lysophospholipase L1 (2-acylglycerophosphotidate, n-C16:1) (periplasm) (rxn08800), EC 3.1.1.5
   H2O + 1-hexadec-9-enoyl-sn-glycerol 3-phosphate -> H+ + Glycerol-3-phosphate + hexadecenoate  (cytosol)

160. glycerol-3-phosphate acyltransferase (C18:0) (rxn08551), EC 2.3.1.15
   Glycerol-3-phosphate + Octadecanoyl-ACP -> ACP + 1-octadecanoyl-sn-glycerol 3-phosphate  (cytosol)

161. 1-octadecanoyl-sn-glycerol 3-phosphate O-acyltransferase (n-C18:0) (rxn08088), EC 2.3.1.51
   Octadecanoyl-ACP + 1-octadecanoyl-sn-glycerol 3-phosphate -> ACP + 1,2-dioctadecanoyl-sn-glycerol 3-phosphate  (cytosol)

162. Lysophospholipase L1 (2-acylglycerophosphotidate, n-C18:0) (periplasm) (rxn08801), EC 3.1.1.5
   H2O + 1-octadecanoyl-sn-glycerol 3-phosphate -> H+ + Glycerol-3-phosphate + ocdca  (cytosol)

163. palmitoyl-glycerol-3-phosphate O-acyltransferase (rxn10202), EC 2.3.1.15
   Glycerol-3-phosphate + Palmitoyl-CoA -> CoA + 1-hexadecanoyl-sn-glycerol 3-phosphate  (cytosol)

164. palmitoyl-1-acylglycerol-3-phosphate O-acyltransferase (rxn10211), EC 2.3.1.51
   Palmitoyl-CoA + 1-hexadecanoyl-sn-glycerol 3-phosphate -> CoA + 1,2-dihexadecanoyl-sn-glycerol 3-phosphate  (cytosol)

165. myristoyl-glycerol-3-phosphate O-acyltransferase (rxn10203), EC 2.3.1.15
   Glycerol-3-phosphate + Myristoyl-CoA -> CoA + 1-tetradecanoyl-sn-glycerol 3-phosphate  (cytosol)

166. myristoyl-1-acylglycerol-3-phosphate O-acyltransferase (rxn10212), EC 2.3.1.51
   Myristoyl-CoA + 1-tetradecanoyl-sn-glycerol 3-phosphate -> CoA + 1,2-ditetradecanoyl-sn-glycerol 3-phosphate  (cytosol)

167. isoheptadecanoyl-glycerol-3-phosphate O-acyltransferase (rxn10205), EC 2.3.1.15
   Glycerol-3-phosphate + fa11coa -> CoA + 1-isoheptadecanoyl-sn-glycerol 3-phosphate  (cytosol)

168. isoheptadecanoyl-1-acylglycerol-3-phosphate O-acyltransferase (rxn10214), EC 2.3.1.51
   fa11coa + 1-isoheptadecanoyl-sn-glycerol 3-phosphate -> CoA + 1,2-diisoheptadecanoyl-sn-glycerol 3-phosphate  (cytosol)

169. anteisoheptadecanoyl-glycerol-3-phosphate O-acyltransferase (rxn10206), EC 2.3.1.15
   Glycerol-3-phosphate + fa12coa -> CoA + 1-anteisoheptadecanoyl-sn-glycerol 3-phosphate  (cytosol)

170. anteisoheptadecanoyl-1-acylglycerol-3-phosphate O-acyltransferase (rxn10215), EC 2.3.1.51
   fa12coa + 1-anteisoheptadecanoyl-sn-glycerol 3-phosphate -> CoA + 1,2-dianteisoheptadecanoyl-sn-glycerol 3-phosphate  (cytosol)

171. isotetradecanoyl-glycerol-3-phosphate O-acyltransferase (rxn10207), EC 2.3.1.15
   Glycerol-3-phosphate + fa1coa -> CoA + 1-isotetradecanoyl-sn-glycerol 3-phosphate  (cytosol)

172. isotetradecanoyl-1-acylglycerol-3-phosphate O-acyltransferase (rxn10216), EC 2.3.1.51
   fa1coa + 1-isotetradecanoyl-sn-glycerol 3-phosphate -> CoA + 1,2-diisotetradecanoyl-sn-glycerol 3-phosphate  (cytosol)

173. isopentadecanoyl-glycerol-3-phosphate O-acyltransferase (rxn10208), EC 2.3.1.15
   Glycerol-3-phosphate + fa3coa -> CoA + 1-isopentadecanoyl-sn-glycerol 3-phosphate  (cytosol)

174. isopentadecanoyl-1-acylglycerol-3-phosphate O-acyltransferase (rxn10217), EC 2.3.1.51
   fa3coa + 1-isopentadecanoyl-sn-glycerol 3-phosphate -> CoA + 1,2-diisopentadecanoyl-sn-glycerol 3-phosphate  (cytosol)

175. anteisopentadecanoyl-glycerol-3-phosphate O-acyltransferase (rxn10209), EC 2.3.1.15
   Glycerol-3-phosphate + fa4coa -> CoA + 1-anteisopentadecanoyl-sn-glycerol 3-phosphate  (cytosol)

176. anteisopentadecanoyl-1-acylglycerol-3-phosphate O-acyltransferase (rxn10218), EC 2.3.1.51
   fa4coa + 1-anteisopentadecanoyl-sn-glycerol 3-phosphate -> CoA + 1,2-dianteisopentadecanoyl-sn-glycerol 3-phosphate  (cytosol)

177. isohexadecanoyl-glycerol-3-phosphate O-acyltransferase (rxn10210), EC 2.3.1.15
   Glycerol-3-phosphate + fa6coa -> CoA + 1-isohexadecanoyl-sn-glycerol 3-phosphate  (cytosol)

178. isohexadecanoyl-1-acylglycerol-3-phosphate O-acyltransferase (rxn10219), EC 2.3.1.51
   fa6coa + 1-isohexadecanoyl-sn-glycerol 3-phosphate -> CoA + 1,2-diisohexadecanoyl-sn-glycerol 3-phosphate  (cytosol)

179. fatty-acid-CoA ligase (octadecanoate transport via vectoral Co-A coupling) (rxn08454), EC 6.2.1.3
   ATP + CoA + H+ + ocdca -> PPi + AMP + strcoa  (cytosol)

180. stearoyl-1-acylglycerol-3-phosphate O-acyltransferase (rxn10213), EC 2.3.1.51
   strcoa + 1-octadecanoyl-sn-glycerol 3-phosphate -> CoA + 1,2-dioctadecanoyl-sn-glycerol 3-phosphate  (cytosol)

181. fatty-acid-CoA ligase (hexadecenoate transport via vectoral Co-A coupling) (rxn08453), EC 6.2.1.3
   ATP + CoA + H+ + hexadecenoate -> PPi + AMP + Hexadecenoyl-CoA  (cytosol)

182. fatty-acid-CoA ligase (octadecenoate transport via vectoral Co-A coupling) (rxn08455), EC 6.2.1.3
   ATP + CoA + H+ + octadecenoate -> PPi + AMP + Octadecenoyl-CoA  (cytosol)

183. Lysophospholipase L1 (2-acylglycerophosphotidate, n-C14:1) (periplasm) (rxn08798), EC 3.1.1.5
   H2O + 1-tetradec-7-enoyl-sn-glycerol 3-phosphate -> H+ + Glycerol-3-phosphate + tetradecenoate  (cytosol)

184. fatty-acid-CoA ligase (tetradecenoate transport via vectoral Co-A coupling) (rxn08451), EC 6.2.1.3
   ATP + CoA + H+ + tetradecenoate -> PPi + AMP + Tetradecenoyl-CoA  (cytosol)

185. 1-tetradecanoyl-sn-glycerol 3-phosphate O-acyltransferase (n-C12:0) (rxn08083), EC 2.3.1.51
   Dodecanoyl-ACP + 1-dodecanoyl-sn-glycerol 3-phosphate -> ACP + 1,2-didodecanoyl-sn-glycerol 3-phosphate  (cytosol)

186. Lysophospholipase L1 (2-acylglycerophosphotidate, n-C12:0) (periplasm) (rxn08796), EC 3.1.1.5
   H2O + 1-dodecanoyl-sn-glycerol 3-phosphate -> H+ + Glycerol-3-phosphate + ddca  (cytosol)

187. fatty-acid-CoA ligase (dodecanoate transport via vectoral Co-A coupling) (rxn08449), EC 6.2.1.3
   ATP + CoA + H+ + ddca -> PPi + AMP + Lauroyl-CoA  (cytosol)

188. Glycerone phosphate phosphohydrolase (alkaline optimum) (rxn00743), EC 3.1.3.1
   H2O + Glycerone-phosphate -> Phosphate + H+ + Glycerone  (cytosol)

189. sn-Glycero-3-phospho-1-inositol glycerophosphohydrolase (rxn00889), EC 3.1.4.44, 3.1.4.46
   H2O + sn-glycero-3-Phospho-1-inositol -> Glycerol-3-phosphate + L-Inositol  (cytosol)

190. Phenol sulfate sulfohydrolase (rxn00925), EC 3.1.6.1
   H2O + Arylsulfate -> Sulfate + H+ + Phenol  (cytosol)

191. Sulfate adenyltransferase (rxn09240), EC 2.7.7.4
   H2O + ATP + GTP + Sulfate -> Phosphate + PPi + GDP + APS  (cytosol)

192. S-(5-deoxy-D-ribos-5-yl)-L-homocysteine homocysteine-lyase (rxn00955), EC 4.4.1.21
   H2O + S-Ribosylhomocysteine -> D-Ribose + Homocysteine  (cytosol)

193. citrate hydro-lyase (rxn00973), EC 4.2.1.3
   Citrate <-> Isocitrate  (cytosol)

194. Lactose 6-phosphate galactohydrolase (rxn01228), EC 3.2.1.23
   H2O + Lactose-6-phosphate -> Phosphate + H+ + LACT  (cytosol)

195. Lactose galactohydrolase (rxn00816), EC 3.2.1.108, 3.2.1.23
   H2O + LACT -> D-Glucose + Galactose  (cytosol)

196. xylose isomerase (rxn00223), EC 5.3.1.5
   D-Glucose <-> D-Fructose  (cytosol)

197. ATP:D-fructose 6-phosphotransferase (rxn00547), EC 2.7.1.1, 2.7.1.4
   ATP + D-Fructose -> ADP + D-fructose-6-phosphate  (cytosol)

198. Amylomaltase (maltohexaose) (rxn08129), EC 2.4.1.25
   Maltose + Maltohexaose <-> D-Glucose + Maltoheptaose  (cytosol)

199. Glucokinase (rxn09502), EC 2.7.1.2
   ATP + D-Glucose -> ADP + beta-D-Glucose 6-phosphate  (cytosol)

200. beta-glucosidase (methyl-alpha-D-glucoside) (rxn09978), EC 3.2.1.21
   H2O + alpha-Methyl-D-glucoside <-> D-Glucose + Methanol  (cytosol)

201. beta-glucosidase (rxn09979), EC 3.2.1.21
   H2O + beta-Methylglucoside <-> D-Glucose + Methanol  (cytosol)

202. Protein-L-glutamate-O4-methyl-ester acylhydrolase (rxn06196), EC 3.1.1.61
   H2O + Protein glutamate methyl ester <-> H+ + Methanol + Protein glutamate  (cytosol)

203. S-Adenosyl-L-methionine:protein-L-glutamate O-methyltransferase (rxn06195), EC 2.1.1.80
   S-Adenosyl-L-methionine + Protein glutamate -> S-Adenosyl-homocysteine + Protein glutamate methyl ester  (cytosol)

204. uroporphyrinogen methyltransferase (rxn09557), EC 2.1.1.107
   2 S-Adenosyl-L-methionine + UroporphyrinogenIII <-> 2 S-Adenosyl-homocysteine + 4 H+ + Sirohydrochlorin  (cytosol)

205. sirohydrochlorin ferrochelatase (rxn12221)
   Fe2+ + Sirohydrochlorin <-> 2 H+ + Siroheme  (cytosol)

206. D-Galactose:oxygen 6-oxidoreductase (rxn00815), EC 1.1.3.9
   O2 + Galactose -> H2O2 + D-galacto-Hexodialdose  (cytosol)

207. aldose-1-epimerase (rxn08582), EC 5.1.3.3
   beta D-Galactose <-> Galactose  (cytosol)

208. butanoate:NAD+ delta2-oxidoreductase (rxn01237), EC 1.3.1.31
   NADH + H+ + 2-Butenoate -> NAD + Butyrate  (cytosol)

209. N-Acyl-O-acetylneuraminate O-acetylesterase (rxn01321), EC 3.1.1.53
   H2O + N-Acetyl-O-acetylneuraminate -> Acetate + H+ + Neu5Ac  (cytosol)

210. N-Sulfo-D-glucosamine sulfohydrolase (rxn01441), EC 3.10.1.1
   H2O + N-Sulfo-D-glucosamine -> Sulfate + GLUM  (cytosol)

211. Pyrimidine-5'-nucleotide phosphoribo(deoxyribo)hydrolase (rxn01562), EC 3.2.2.10
   H2O + Pyrimidine 5'-nucleotide -> 3 H+ + ribose-5-phosphate + Pyrimidine  (cytosol)

212. ATP:streptomycin 3''-adenylyltransferase (rxn01594), EC 2.7.7.47
   ATP + Streptomycin -> PPi + 3''-Adenylylstreptomycin  (cytosol)

213. Purine nucleoside:orthophosphate ribosyltransferase (rxn01684), EC 2.4.2.1
   Phosphate + H+ + Nebularine <-> Purine + Ribose 1-phosphate  (cytosol)

214. Shikimate:NADP+ 5-oxidoreductase (rxn01741), EC 1.1.1.25
   NADPH + H+ + 5-Dehydroshikimate -> NADP + Shikimate  (cytosol)

215. 2-Acyl-sn-glycero-3-phosphocholine acylhydrolase (rxn01982), EC 3.1.1.5
   H2O + 3-Lysolecithin -> Carboxylic acid + H+ + Glycerophosphocholine  (cytosol)

216. D-O-Phosphoserine phosphohydrolase (rxn02046), EC 3.1.3.3
   H2O + D-O-Phosphoserine -> Phosphate + H+ + D-Serine  (cytosol)

217. 2-Propyn-1-al:NAD+ oxidoreductase (rxn02106), EC 1.2.1.3
   H2O + NAD + 2-Propyn-1-al -> NADH + 2 H+ + Propynoate  (cytosol)

218. dTDPglucose 4-epimerase (rxn02138), EC 5.1.3.2
   dTDPglucose <-> dTDP-galactose  (cytosol)

219. 2-Acetolactate methylmutase (rxn02187), EC 5.4.99.3, 1.1.1.86
   2-Oxo-3-hydroxyisovalerate -> ALCTT  (cytosol)

220. 3'-Ribonucleotide phosphohydrolase (rxn02195), EC 3.1.3.6
   H2O + 3'-Ribonucleotide -> Phosphate + H+ + Ribonucleoside  (cytosol)

221. Nucleoside-2',3'-cyclic-phosphate 3'-nucleotidohydrolase (rxn02454), EC 3.1.4.16
   H2O + 2',3'-Cyclic nucleotide -> Nucleoside 3'-phosphate  (cytosol)

222. Galactosylglycerol galactohydrolase (rxn02581), EC 3.2.1.23
   H2O + Galactosylglycerol -> Glycerol + Galactose  (cytosol)

223. (S,S)-Butane-2,3-diol:NAD+ oxidoreductase (rxn02632), EC 1.1.1.76
   NAD + (S,S)-2,3-Butanediol <-> NADH + H+ + (S)-Acetoin  (cytosol)

224. Digalactosylceramide galactohydrolase (rxn02822), EC 3.2.1.22
   H2O + Digalactosylceramide -> Galactose + Cerebroside  (cytosol)

225. L-Glutaminyl-peptide gamma-gluramyltransferase (cyclizing) (rxn02849), EC 2.3.2.5
   H+ + L-Glutaminyl-peptide -> NH3 + 5-Oxoprolyl-peptide  (cytosol)

226. N-Acetylmuramoyl-Ala amidohydrolase (rxn02875), EC 3.5.1.28
   H2O + N-Acetylmuramoyl-Ala <-> L-Alanine + N-Acetyl-D-muramoate  (cytosol)

227. N-Acetylmuramoyl-Ala amidohydrolase (rxn14346), EC 3.5.1.28
   H2O + N-Acetylmuramoyl-Ala <-> L-Alanine + N-Acetylmuramate  (cytosol)

228. O-Succinylbenzoyl-CoA 1,4-dihydroxy-2-naphthoate-lyase (rxn02898), EC 4.1.3.36
   Succinylbenzoyl-CoA -> CoA + 1-4-Dihydroxy-2-naphthoate  (cytosol)

229. Trihexosylceramide N-acetylhexosaminohydrolase (rxn02922), EC 3.2.1.52
   H2O + Globoside -> N-Acetyl-D-chondrosamine + Trihexosylceramide  (cytosol)

230. (S)-4-Amino-5-oxopentanoate:NADP+ 5-oxidoreductase (rxn02990), EC 1.2.1.41
   NADP + Phosphate + L-Glutamate1-semialdehyde <-> NADPH + L-Glutamyl 1-phosphate  (cytosol)

231. Glycoprotein-N-acetyl-D-glucosaminyl-phospho-D-mannose (rxn03036), EC 3.1.4.45
   H2O + Glycoprotein N-acetyl-D-glucosaminyl-phospho-D-mannose -> N-Acetyl-D-glucosamine + Glycoprotein phospho-D-mannose  (cytosol)

232. beta-D-Galactopyranosyl-(13)-N-acetyl-D-hexosamine:phosphate (rxn03634), EC 2.4.1.211
   Phosphate + H+ + Lacto-N-biose <-> N-Acetyl-D-glucosamine + D-Galactose 1-phosphate  (cytosol)

233. ATP:N-acetyl-D-glucosamine 1-phosphotransferase (rxn13990), EC 2.7.1.162
   ATP + N-Acetyl-D-glucosamine <-> ADP + N-Acetyl-D-glucosamine1-phosphate  (cytosol)

234. N-acetyl-D-glucosamine 1-phosphatase (periplasm) (rxn08038), EC 3.1.3.10
   H2O + N-Acetyl-D-glucosamine1-phosphate -> Phosphate + H+ + N-Acetyl-D-glucosamine  (cytosol)

235. D-galactose 1-phosphatase (rxn08571), EC 3.1.3.10
   H2O + D-Galactose 1-phosphate -> Phosphate + H+ + Galactose  (cytosol)

236. 1-(1-Alkenyl)-sn-glycero-3-phosphocholine acylhydrolase (rxn03102), EC 3.1.1.5
   H2O + 1-Alkenylglycerophosphocholine -> H+ + Glycerophosphocholine + Alkenate  (cytosol)

237. UDPgalactose:beta-D-galactosyl-1,4-N-acetyl-D-glucosamine (rxn03123), EC 2.4.1.87
   UDP-galactose + N-Acetyllactosamine <-> UDP + alpha-D-Galactosyl-1,3-beta-D-galactosyl-1,4-N-acetyl-D-glucosamine  (cytosol)

238. UDPgalactose:beta-D-galactosyl-beta-1,4-N-acetyl-D-glucosaminyl- (rxn03158), EC 2.4.1.87
   UDP-galactose + beta-D-Galactosyl-beta-1,4-N-acetyl-D-glucosaminylglycopeptide <-> UDP + alpha-D-Galactosyl-1,3-D-galactosylbeta-1,4-N-acetyglucosaminyl- glycopeptide  (cytosol)

239. ATP:L-methione S-adenosyltransferase (rxn03264), EC 2.5.1.6
   H2O + ATP + Selenomethionine <-> Phosphate + PPi + Se-Adenosylselenomethionine  (cytosol)

240. dTDP-6-deoxy-L-mannose:NADP+ 4-oxidoreductase (rxn03269), EC 1.1.1.133
   NADPH + H+ + GDP-4-oxo-L-rhamnose -> NADP + GDP-L-rhamnose  (cytosol)

241. rxn03282, EC 1.1.1.1
   NAD + 5beta-Cholestane-3alpha,7alpha,26-triol <-> NADH + H+ + 3alpha,7alpha-Dihydroxy-5beta-cholestan-26-al  (cytosol)

242. 3alpha,7alpha-Dihydroxy-5beta-cholestan-26-al:NAD+ oxidoreductase (rxn03106), EC 1.2.1.3
   H2O + NAD + 3alpha,7alpha-Dihydroxy-5beta-cholestan-26-al -> NADH + 2 H+ + 3alpha,7alpha-Dihydroxy-5beta-cholestanate  (cytosol)

243. ATP:adenylylsulfate 3'-phosphotransferase (rxn03372), EC 2.7.1.25
   ATP + Adenylylselenate <-> ADP + H+ + 3'-Phosphoadenylylselenate  (cytosol)

244. Bilirubin beta-diglucuronide glucuronosohydrolase (rxn03387), EC 3.2.1.31
   2 H2O + 4 H+ + Bilirubin-bisglucuronoside -> 2 Glucuronate + D-Urobilinogen  (cytosol)

245. Bilirubin beta-diglucuronide glucuronosohydrolase (rxn11641), EC 1.-.-.-, 3.2.1.31
   2 H2O + 6 H+ + Bilirubin-bisglucuronoside + Donor <-> 2 Glucuronate + D-Urobilinogen + Oxidized donor  (cytosol)

246. Undecaprenyl-diphospho-N-acetylmuramoyl-(N-acetylglucosamine)- (rxn03409), EC 6.3.1.2
   ATP + NH3 + Undecaprenyl-diphospho-N-acetylmuramoyl--N-acetylglucosamine-L-ala-D-glu-meso-2-6-diaminopimeloyl-D-ala-D-ala -> ADP + Phosphate + H+ + Undecaprenyl-diphospho-N-acetylmuramoyl-(N-acetylglucosamine)-L-alanyl-D-glutaminyl-meso-2,6-diaminopimeloyl-D-alanyl-D-alanine  (cytosol)

247. Gal-beta1->3GalNAc-beta1->4Gal-beta1->4Glc-beta1->1'Cer (rxn03462), EC 3.2.1.23
   H2O + GA1 -> Galactose + GA2  (cytosol)

248. beta-D-Galactosyl-1,4-beta-D-glucosylceramide (rxn02495), EC 3.2.1.52
   H2O + GA2 -> N-Acetyl-D-chondrosamine + LacCer  (cytosol)

249. Acylneuraminyl hydrolase (rxn03465), EC 3.2.1.18
   H2O + GQ1 -> Neu5Ac + GT1b  (cytosol)

250. rxn03467, EC 3.2.1.18
   H2O + GT1b -> Neu5Ac + GD1b  (cytosol)

251. rxn03548, EC 1.1.1.1
   trans-3-Chloro-2-propene-1-ol -> 2 H+ + 3-Chloroallyl aldehyde  (cytosol)

252. ADPglucose:sn-glycerol-3-phosphate 2-beta-D-glucosyltransferase (rxn03553), EC 1.2.1.3
   H2O + 3-Chloroallyl aldehyde -> 3 H+ + cis-3-Chloroacrylic acid  (cytosol)

253. rxn03549, EC 1.1.1.1
   cis-3-Chloro-2-propene-1-ol -> 2 H+ + 3-Chloroallyl aldehyde  (cytosol)

254. trans-hexaprenyltranstransferase (rxn03891), EC 2.5.1.30
   Isopentenyldiphosphate + all-trans-Hexaprenyl diphosphate -> PPi + all-trans-Heptaprenyl diphosphate  (cytosol)

255. rxn12008, EC 2.5.1.-
   Isopentenyldiphosphate + all-trans-Heptaprenyl diphosphate -> PPi + Farnesylfarnesylgeraniol  (cytosol)

256. (E)-octaprenyl-diphosphate:isopentenyl-diphosphate (rxn05028), EC 2.5.1.11
   Isopentenyldiphosphate + Farnesylfarnesylgeraniol -> PPi + Solanesyl diphosphate  (cytosol)

257. (E)-nonaprenyl-diphosphate:isopentenyl-diphosphatenonaprenyltranstransferase (rxn14012), EC 2.5.1.-
   Isopentenyldiphosphate + Solanesyl diphosphate -> PPi + all trans Decaprenyl diphosphate  (cytosol)

258. di-trans,poly-cis-decaprenyl-diphosphate:isopentenyl-diphosphate (rxn05030), EC 2.5.1.31
   Isopentenyldiphosphate + all trans Decaprenyl diphosphate -> PPi + Bactoprenyl diphosphate  (cytosol)

259. murein polymerizing transglycosylase 2 (three linked units) (rxn08958)
   Undecaprenyl-diphospho-N-acetylmuramoyl--N-acetylglucosamine-L-ala-D-glu-meso-2-6-diaminopimeloyl-D-ala-D-ala + two linked disacharide pentapeptide murein units (uncrosslinked, middle of chain) <-> Bactoprenyl diphosphate + three linked disacharide pentapeptide murein units (uncrosslinked, middle of chain)  (cytosol)

260. murein crosslinking transpeptidase 1A:(A2pm->D-ala) (periplasm) (rxn08889)
   three linked disacharide pentapeptide murein units (uncrosslinked, middle of chain) <-> 2 D-Alanine + three disacharide linked murein units (pentapeptide crosslinked tetrapeptide (A2pm->D-ala) tetrapeptide corsslinked tetrapeptide (A2pm->D-ala)) (middle of chain)  (cytosol)

261. murein D,D-carboxypeptidase (murein5px4p) (periplasm) (rxn08890), EC 3.4.16.4
   H2O + two disacharide linked murein units, pentapeptide crosslinked tetrapeptide (A2pm->D-ala) (middle of chain) <-> D-Alanine + two disacharide linked murein units, tetrapeptide corsslinked tetrapeptide (A2pm->D-ala) (middle of chain)  (cytosol)

262. murein D,D-carboxypeptidase (murein5px4px4p) (periplasm) (rxn08891), EC 3.4.16.4
   H2O + three disacharide linked murein units (pentapeptide crosslinked tetrapeptide (A2pm->D-ala) tetrapeptide corsslinked tetrapeptide (A2pm->D-ala)) (middle of chain) <-> D-Alanine + three disacharide linked murein units (tetrapeptide crosslinked tetrapeptide (A2pm->D-ala) & tetrapeptide corsslinked tetrapeptide (A2pm->D-ala)) (middle of chain)  (cytosol)

263. murein D,D-carboxypeptidase (murein5p5p) (periplasm) (rxn08892), EC 3.4.16.4
   H2O + two linked disacharide pentapeptide murein units (uncrosslinked, middle of chain) <-> D-Alanine + two linked disacharide pentapeptide and tetrapeptide murein units (uncrosslinked, middle of chain)  (cytosol)

264. murein D,D-carboxypeptidase (murein5p4p) (periplasm) (rxn08893), EC 3.4.16.4
   H2O + two linked disacharide pentapeptide and tetrapeptide murein units (uncrosslinked, middle of chain) <-> D-Alanine + two linked disacharide tetrapeptide murein units (uncrosslinked, middle of chain)  (cytosol)

265. murein D,D-carboxypeptidase (murein5p3p) (periplasm) (rxn08894), EC 3.4.16.4
   H2O + two linked disacharide pentapeptide and tripeptide murein units (uncrosslinked, middle of chain) <-> D-Alanine + two linked disacharide tetrapeptide and tripeptide murein units (uncrosslinked, middle of chain)  (cytosol)

266. murein L,D-carboxypeptidase (murein4p4p) (periplasm) (rxn08927), EC 3.4.17.13
   H2O + two linked disacharide tetrapeptide murein units (uncrosslinked, middle of chain) <-> D-Alanine + two linked disacharide tetrapeptide and tripeptide murein units (uncrosslinked, middle of chain)  (cytosol)

267. murein L,D-carboxypeptidase (murein4p3p) (periplasm) (rxn08929), EC 3.4.17.13
   H2O + two linked disacharide tetrapeptide and tripeptide murein units (uncrosslinked, middle of chain) <-> D-Alanine + two linked disacharide tripeptide murein units (uncrosslinked, middle of chain)  (cytosol)

268. murein D,D-endopeptidase (murein5px4p) (periplasm) (rxn08897)
   H2O + two disacharide linked murein units, pentapeptide crosslinked tetrapeptide (A2pm->D-ala) (middle of chain) <-> two linked disacharide pentapeptide and tetrapeptide murein units (uncrosslinked, middle of chain)  (cytosol)

269. nitric oxide, NAD(P)H2:oxygen oxidoreductase (rxn03990), EC 1.14.12.17
   NADH + 2 O2 + 2 NO -> NAD + H+ + 2 Nitrate  (cytosol)

270. nitric oxide, NADPH2:oxygen oxidoreductase (rxn03991), EC 1.14.12.17
   NADPH + 2 O2 + 2 NO -> NADP + H+ + 2 Nitrate  (cytosol)

271. rxn04866, EC 1.1.1.271
   NADPH + H+ + GDP-4-keto-6-L-deoxygalactose -> NADP + GDP-L-fucose  (cytosol)

272. GDP-L-fucose:beta-D-galactosyl-R 2-fucosyltransferase (rxn06581), EC 2.4.1.69
   GDP-L-fucose + beta-D-Galactosyl-R <-> GDP + alpha-L-Fucosyl-1,2-beta-D-galactosyl-R  (cytosol)

273. L-iditol:NAD+ 2-oxidoreductase (rxn04943), EC 1.1.1.14
   NADH + H+ + L-Sorbose -> NAD + L-Iditol  (cytosol)

274. benzoate,NADH:oxygen oxidoreductase (1,2-hydroxylating) (rxn04969), EC 1.14.12.10
   NADH + O2 + H+ + Benzoate -> NAD + 1,2-Dihydroxycyclohexa-3,5-diene-1-carboxylate  (cytosol)

275. 5'-ribonucleotide phosphohydrolase (rxn05050), EC 3.1.3.5
   H2O + 5'-Ribonucleotide -> Phosphate + H+ + Ribonucleoside  (cytosol)

276. FACOAL140(ISO) (rxn05247), EC 6.2.1.3
   ATP + CoA + H+ + fa1 -> PPi + AMP + fa1coa  (cytosol)

277. FACOAL150(anteiso) (rxn05248), EC 6.2.1.3
   ATP + CoA + H+ + fa4 -> PPi + AMP + fa4coa  (cytosol)

278. FACOAL150(ISO) (rxn05249), EC 6.2.1.3
   ATP + CoA + H+ + fa3 -> PPi + AMP + fa3coa  (cytosol)

279. FACOAL160(ISO) (rxn05250), EC 6.2.1.3
   ATP + CoA + H+ + fa6 -> PPi + AMP + fa6coa  (cytosol)

280. FACOAL170(anteiso) (rxn05251), EC 6.2.1.3
   ATP + CoA + H+ + fa12 -> PPi + AMP + fa12coa  (cytosol)

281. FACOAL170(ISO) (rxn05252), EC 6.2.1.3
   ATP + CoA + H+ + fa11 -> PPi + AMP + fa11coa  (cytosol)

282. Dinucleotide nucleotidohydrolase (rxn05763), EC 3.6.1.9
   H2O + Dinucleotide -> 2 Mononucleotide  (cytosol)

283. rxn05778, EC 1.4.1.1, 1.4.1.2, 1.4.1.3, 1.4.1.4, 1.4.1.5, 1.4.1.7, 1.4.1.8, 1.4.1.9, 1.4.1.10, 1.4.1.12, 1.4.1.15, 1.4.1.19, 1.4.1.20
   NADH + NH3 + 2-Oxo acid -> H2O + NAD + alpha-Amino acid  (cytosol)

284. rxn05779, EC 1.4.1.1, 1.4.1.2, 1.4.1.3, 1.4.1.4, 1.4.1.5, 1.4.1.7, 1.4.1.8, 1.4.1.9, 1.4.1.10, 1.4.1.12, 1.4.1.15, 1.4.1.19, 1.4.1.20
   NADPH + NH3 + 2-Oxo acid -> H2O + NADP + alpha-Amino acid  (cytosol)

285. Aldehyde:NAD+ oxidoreductase (rxn05853), EC 1.2.1.3
   H2O + NAD + RCHO -> NADH + Carboxylic acid + 2 H+  (cytosol)

286. 3-Acylpyruvate acylhydrolase (rxn05856), EC 3.7.1.5
   H2O + 3-Acylpyruvate -> Pyruvate + Carboxylic acid + H+  (cytosol)

287. Secondary_alcohol:NAD+ oxidoreductase (rxn05872), EC 1.1.1.1
   NADH + H+ + Ketone -> NAD + Secondary alcohol  (cytosol)

288. Orthophosphoric-monoester phosphohydrolase (alkaline optimum) (rxn05874), EC 3.1.3.1, 3.1.3.2
   H2O + Phosphate monoester -> Phosphate + Alcohol + H+  (cytosol)

289. L-Histidinal:NAD+ oxidoreductase (rxn05934), EC 1.1.1.23
   2 NADH + H+ + L-Histidine -> H2O + 2 NAD + L-Histidinal  (cytosol)

290. 2-Lysophosphatidylcholine acylhydrolase (rxn05962), EC 3.1.1.5
   2 H2O + Lecithin -> 2 Carboxylic acid + 2 H+ + Glycerophosphocholine  (cytosol)

291. acyl-[acyl-carrier-protein]:NAD+ oxidoreductase (rxn05994), EC 1.3.1.9
   NADH + H+ + trans-2,3-Dehydroacyl-[acyl-carrier protein] -> NAD + Acyl-[acyl-carrier protein]  (cytosol)

292. Acyl-[acyl-carrier protein]:NADP+ oxidoreductase (A-specific) (rxn05995), EC 1.3.1.10, 1.3.1.39
   NADPH + H+ + trans-2,3-Dehydroacyl-[acyl-carrier protein] -> NADP + Acyl-[acyl-carrier protein]  (cytosol)

293. NADH:ubiquinone oxidoreductase (rxn06108), EC 1.6.5.3
   NADH + H+ + Q -> NAD + QH2  (cytosol)

294. 1-Haloalkane halidohydrolase (rxn06155), EC 3.8.1.5
   H2O + 1-Haloalkane <-> H+ + 1-Alcohol + Halide  (cytosol)

295. ATP:protein-L-histidine N(pi)-phosphotransferase (rxn06197), EC 2.7.13.1
   ADP + H+ + Protein N-pros-phosphohistidine -> ATP + Protein histidine  (cytosol)

296. UDPgalactose:beta-D-galactosyl-1,4-N-acetyl-D-glucosaminide (rxn06244), EC 2.4.1.87
   UDP-galactose + beta-D-Galactosyl-1,4-N-acetyl-D-glucosaminyl-R <-> UDP + alpha-D-Galactosyl-1,3-beta-D-galactosyl-1,4-N-acetyl-D- glucosaminyl-R  (cytosol)

297. rxn06285, EC 2.1.1.72
   S-Adenosyl-L-methionine + DNA adenine -> S-Adenosyl-homocysteine + H+ + DNA 6-methylaminopurine  (cytosol)

298. tRNA-uridine uracilmutase (rxn06298), EC 5.4.99.12
   tRNA uridine -> tRNA pseudouridine  (cytosol)

299. alpha-L-fucoside fucohydrolase (rxn06328), EC 3.2.1.51
   H2O + alpha-L-Fucoside -> Alcohol + L-Fucose  (cytosol)

300. (3R)-3-Hydroxyacyl-CoA hydro-lyase (rxn06347), EC 4.2.1.17
   (R)-3-Hydroxyacyl-CoA <-> H2O + cis-2,3-Dehydroacyl-CoA  (cytosol)

301. ADP-D-ribosyl-[dinitrogen reductase] ADPribosylhydrolase (rxn06381), EC 3.2.2.24
   H2O + ADP-D-ribosyl-[dinitrogen reductase] <-> ADP-D-ribose + [Dinitrogen reductase]  (cytosol)

302. rxn06394, EC 3.2.1.18
   H2O + GM3 -> Neu5Ac + LacCer  (cytosol)

303. tRNA-guanine:queuine tRNA-ribosyltransferase (rxn06485), EC 2.4.2.29
   Base Q + tRNA guanine -> H+ + Guanine + tRNA queuine  (cytosol)

304. Monoamide of a dicarboxylic acid amidohydrolase (rxn06489), EC 3.5.1.3
   H2O + Monoamide of a dicarboxylic acid -> NH3 + Dicarboxylate  (cytosol)

305. NADH:protein-disulfide oxidoreductase (rxn06525), EC 1.8.1.8
   NAD + Protein dithiol -> NADH + H+ + Protein disulfide  (cytosol)

306. NADPH:protein-disulfide oxidoreductase (rxn06526), EC 1.8.1.8
   NADP + Protein dithiol <-> NADPH + H+ + Protein disulfide  (cytosol)

307. UDPglucose:poly(glycerol-phosphate) alpha-D-glucosyltransferase (rxn06565), EC 2.4.1.52
   UDP-glucose + (Glycerophosphate)n <-> UDP + alpha-D-Glucosylpoly(glycerol phosphate)  (cytosol)

308. S-(2-Hydroxyacyl)glutathione hydrolase (rxn06584), EC 3.1.2.6
   H2O + S-(2-Hydroxyacyl)glutathione -> GSH + 2-Hydroxy carboxylate  (cytosol)

309. Aminoacyl-tRNA aminoacylhydrolase (rxn06624), EC 3.1.1.29
   H2O + N-Substituted aminoacyl-tRNA -> H+ + tRNA + N-Substituted amino acid  (cytosol)

310. biotin-carboxyl-carrier-protein:carbon-dioxide ligase (ADP-forming) (rxn06672), EC 6.3.4.14
   ATP + H2CO3 + Holo-[carboxylase] <-> ADP + Phosphate + H+ + Carboxybiotin-carboxyl-carrier protein  (cytosol)

311. Digalactosyl-diacylglycerol galactohydrolase (rxn06701), EC 3.2.1.22
   H2O + DGDG -> Galactose + MGDG  (cytosol)

312. UDP-N-acetyl-D-glucosamine:N-acetyl-D-glucosaminyl diphosphodolichol (rxn06709), EC 2.4.1.141
   UDP-N-acetylglucosamine + N-Acetyl-D-glucosaminyldiphosphodolichol <-> UDP + Chitobiosyldiphosphodolichol  (cytosol)

313. Biotin:apo-[acetyl-CoA:carbondioxide ligase (ADP-forming)] ligase (rxn06726), EC 6.3.4.15
   ATP + H+ + BIOT + Apo-[acetyl-CoA carboxylase] -> PPi + AMP + Holo-[acetyl-CoA carboxylase]  (cytosol)

314. rxn06760, EC 3.2.1.18
   H2O + GD1a -> Neu5Ac + GM1  (cytosol)

315. D-Galactosyl-N-acetyl-D-galactosaminyl-(N-acetylneuraminyl)-D- (rxn06751), EC 3.2.1.23
   H2O + GM1 -> Galactose + GM2  (cytosol)

316. rxn06752, EC 3.2.1.18
   H2O + GM2 -> Neu5Ac + GA2  (cytosol)

317. Formate acetyltransferase-glycine (rxn06768), EC 1.97.1.4
   S-Adenosyl-L-methionine + Dihydroflavodoxin + [Formate C-acetyltransferase]-glycine <-> L-Methionine + 5'-Deoxyadenosine + Flavodoxin semiquinone + [Formate C-acetyltransferase]-glycin-2-yl radical  (cytosol)

318. L-methionine:thioredoxin-disulfide S-oxidoreductase (rxn07437), EC 1.8.4.11, 1.8.4.13
   H2O + L-Methionine + trdox <-> trdrd + L-Methionine (S)-S-oxide  (cytosol)

319. cysteine synthase (Thiosulfate) (rxn05733), EC 4.2.99.8, 2.5.1.47, 2.5.1.49
   H2S2O3 + O-Acetyl-L-serine + trdrd -> Acetate + Sulfite + L-Cysteine + trdox  (cytosol)

320. peptide-L-methionine:thioredoxin-disulfide S-oxidoreductase (rxn06595), EC 1.8.4.11
   H2O + trdox + Peptide-L-methionine <-> trdrd + Peptide-L-methionine (S)-S-oxide  (cytosol)

321. 2'-Deoxyribonucleoside diphosphate:oxidized-thioredoxin (rxn06641), EC 1.17.4.1
   trdrd + Ribonucleoside diphosphate -> H2O + 2'-Deoxyribonucleoside diphosphate + trdox  (cytosol)

322. peptide-methionine:thioredoxin-disulfide S-oxidoreductase (rxn07438), EC 1.8.4.12
   H2O + trdox + Peptide-L-methionine <-> trdrd + Peptide-L-methionine (R)-S-oxide  (cytosol)

323. 2'-Deoxyribonucleoside triphosphate:oxydized-thioredoxin (rxn06648), EC 1.17.4.2
   Ribonucleoside triphosphate + trdrd -> H2O + 2'-Deoxyribonucleoside triphosphate + trdox  (cytosol)

324. L-methionine:thioredoxin-disulfide S-oxidoreductase [L-methionine (rxn07439), EC 1.8.4.14
   H2O + L-Methionine + trdox <-> trdrd + L-Methionine (R)-S-oxide  (cytosol)

325. Cyanoglycoside glucohydrolase (rxn06823), EC 3.2.1.21
   H2O + Cyanoglycoside -> D-Glucose + Cyanohydrin  (cytosol)

326. rxn06889, EC 1.1.1.1
   cis-3-Chloro-2-propene-1-ol -> 2 H+ + cis-3-Chloroallyl aldehyde  (cytosol)

327. Formyl-L-methionyl peptide amidohydrolase (rxn06947), EC 3.5.1.88
   H2O + Formyl-L-methionyl peptide <-> Formate + H+ + Methionyl peptide  (cytosol)

328. rubredoxin:superoxide oxidoreductase (rxn06958), EC 1.15.1.2
   2 H+ + O2- + Reduced rubredoxin <-> H2O2 + Oxidized rubredoxin  (cytosol)

329. rxn07056, EC 3.5.1.1, 3.5.1.2, 3.5.1.3, 3.5.1.4, 3.5.1.5, 3.5.1.6, 3.5.1.12, 3.5.1.19, 3.5.1.20, 3.5.1.29, 3.5.1.30, 3.5.1.35, 3.5.1.38, 3.5.1.42, 3.5.1.43, 3.5.1.44
   H2O + Amide -> NH3 + Carboxylic acid  (cytosol)

330. rxn07059, EC 3.5.3.5, 3.5.3.6, 3.5.3.9, 3.5.3.12, 3.5.3.13
   NH3 + Amide -> H2O + H+ + Amidines  (cytosol)

331. FAD AMP-lyase (cyclic-FMN-forming) (rxn07452), EC 4.6.1.15
   AMP + Riboflavin cyclic-4',5'-phosphate -> FAD  (cytosol)

332. protein N6-(octanoyl)lysine:sulfur sulfurtransferase (rxn07581), EC 2.8.1.8
   2 S-Adenosyl-L-methionine + 2 H2S + Protein N6-(octanoyl)lysine -> 2 L-Methionine + 2 5'-Deoxyadenosine + Protein N6-(lipoyl)lysine  (cytosol)

333. rxn07846, EC 4.6.1.-
   2 GTP <-> 2 PPi + cdiGMP  (cytosol)

334. 3-oxoacyl-[acyl-carrier-protein] reductase (n-C12:1) (rxn07987), EC 1.1.1.100
   NADPH + H+ + 3-oxo-cis-dodec-5-enoyl-[acyl-carrier protein] -> NADP + (R)-3-hydroxy-cis-dodec-5-enoyl-[acyl-carrier protein]  (cytosol)

335. 3-oxoacyl-[acyl-carrier-protein] reductase (n-C14:1) (rxn07989), EC 1.1.1.100
   NADPH + H+ + 3-oxo-cis-myristol-7-eoyl-[acyl-carrier protein] -> NADP + (R)-3-hydroxy-cis-myristol-7-eoyl-[acyl-carrier protein]  (cytosol)